Arnold2014_WT_cold_Loopless_Rmax (HAHerrmann/FluxSamplingCol0Fum2): Shikimate pathway
Organism: Arabidopsis thaliana
7 reactions and 10 genes.

- Erythrose 4-phosphate + Phosphoenolpyruvate + H2O, water → Orthophosphate + 3-Deoxy-D-arabino-heptulosonate-7-phosphate in the chloroplast. DAHP synthase (EC 2.5.1.54), encoded by AT1G22410 or DHS1 or DHS2. Closed in the default model.
- 3-Deoxy-D-arabino-heptulosonate-7-phosphate → Orthophosphate + 3-Dehydroquinate in the chloroplast. DHQ synthase (EC 4.2.3.4), encoded by AT5G66120. Closed in the default model.
- 3-Dehydroquinate → 3-Dehydroshikimate + H2O, water in the chloroplast. DHQ dehydratase (EC 4.2.1.10), encoded by MEE32. Closed in the default model.
- H+, proton + 3-Dehydroshikimate + NADPH → NADP+ + Shikimate in the chloroplast. SA dehydrogenase (EC 1.1.1.25), encoded by MEE32. Closed in the default model.
- ATP + Shikimate → H+, proton + Shikimate 3-phosphate + ADP in the chloroplast. SA kinase (EC 2.7.1.71), encoded by SK1 or SK2.
- Phosphoenolpyruvate + Shikimate 3-phosphate → Orthophosphate + 5-Enolpyruvyl-shikimate-3-phosphate in the chloroplast. EPSP synthase (EC 2.5.1.19), encoded by AT2G45300 or AT1G48860.
- 5-Enolpyruvyl-shikimate-3-phosphate → Orthophosphate + Chorismate in the chloroplast. CHR synthase (EC 4.2.3.5), encoded by EMB1144.